Path2Models BMID000000142724: Folate biosynthesis
Organism: Riemerella anatipestifer (strain ATCC 11845 / DSM 15868 / JCM 9532 / NCTC 11014)
22 reactions and 12 genes.
The model assigns no subsystems; reactions are grouped by the KEGG pathway of their KEGG reaction, so a group may be only a fragment of its pathway. Arrows are two-way because the pipeline did not curate directions.

reaction | equation | compartment | EC | gene rule | PMID
MNXR14999_i: dihydrofolate:NAD+ oxidoreductase | H(+) + NADH(2-) + folate <=> dihydrofolate(2-) + NAD(+) | intracellular | 1.5.1.3 | RA0C_0970 | -
MNXR14705_i: 5,6,7,8-tetrahydrofolate:NAD+ oxidoreductase | H(+) + NADH(2-) + dihydrofolate(2-) <=> (6S)-5,6,7,8-tetrahydrofolate + NAD(+) | intracellular | 1.5.1.3 | RA0C_0970 | -
MNXR14706_i: 5,6,7,8-tetrahydrofolate:NAD+ oxidoreductase | 2 H(+) + 2 NADH(2-) + folate <=> (6S)-5,6,7,8-tetrahydrofolate + 2 NAD(+) | intracellular | 1.5.1.3 | RA0C_0970 | -
MNXR1561_i: 5,6,7,8-tetrahydrofolate:NADP+ oxidoreductase | H(+) + dihydrofolate(2-) + NADPH <=> NADP(+) + (6S)-5,6,7,8-tetrahydrofolate | intracellular | 1.5.1.3 | RA0C_0970 | -
MNXR2269_i: dihydrofolate:NADP+ oxidoreductase | H(+) + NADPH + folate <=> dihydrofolate(2-) + NADP(+) | intracellular | 1.5.1.3 | RA0C_0970 | -
MNXR32670_i: 7,8-dihydropteroate:L-glutamate ligase (ADP-forming) | H(+) + dihydrofolate(2-) + ADP + phosphate <=> ATP + L-glutamate + 7,8-dihydropteroate | intracellular | 6.3.2.12, 6.3.2.17 | RA0C_1574 | -
MNXR55231_i: 2-amino-4-hydroxy-6-hydroxymethyl-7,8-dihydropteridine-diphosphate:4-aminobenzoate 2-amino-4-hydroxydihydropteridine-6-methenyltransferase | 2-Amino-4-hydroxy-6-hydroxymethyl-7,8-dihydropteridine diphosphate + 4-aminobenzoate <=> diphosphate(3-) + 7,8-dihydropteroate | intracellular | 2.5.1.15 | RA0C_0749 | -
MNXR1587_i: 2-amino-4-hydroxy-6-hydroxymethyl-7,8-dihydropteridine:4-aminobenzoate 2-amino-4-hydroxydihydropteridine-6-methenyltransferase | H2O + 7,8-dihydropteroate <=> 4-aminobenzoate + 2-amino-6-(hydroxymethyl)-7,8-dihydropteridin-4-ol | intracellular | 2.5.1.15 | RA0C_0749 | -
MNXR55638_i: ATP:2-amino-4-hydroxy-6-hydroxymethyl-7,8-dihydropteridine 6'-pyrophosphotransferase | H(+) + 2-Amino-4-hydroxy-6-hydroxymethyl-7,8-dihydropteridine diphosphate + AMP <=> ATP + 2-amino-6-(hydroxymethyl)-7,8-dihydropteridin-4-ol | intracellular | 2.7.6.3 | RA0C_0807 | -
MNXR1567_i: 2-amino-4-hydroxy-6-(D-erythro-1,2,3-trihydroxypropyl)-7,8-dihydropteridine glycolaldehyde-lyase | 7,8-dihydroneopterin <=> glycolaldehyde + 2-amino-6-(hydroxymethyl)-7,8-dihydropteridin-4-ol | intracellular | 4.1.2.25 | RA0C_1815 | -
MNXR467_i: 4-amino-4-deoxychorismate pyruvate-lyase | H(+) + pyruvate + 4-aminobenzoate <=> 4-amino-4-deoxychorismate(1-) | intracellular | 4.1.3.38 | RA0C_1385 | -
MNXR30623_i: chorismate:L-glutamine aminotransferase | chorismate(2-) + L-glutamine zwitterion <=> 4-amino-4-deoxychorismate(1-) + L-glutamate | intracellular | 2.6.1.85 | RA0C_1384 | -
MNXR36005_i: Tetrahydrofolyl-[Glu](n):L-glutamate gamma-ligase (ADP-forming) | Tetrahydrofolyl-[Glu](n) + ATP + L-glutamate <=> Tetrahydrofolyl-[Glu](n) + ADP + phosphate | intracellular | 6.3.2.17 | RA0C_1574 | -
MNXR55940_i: Tetrahydrofolate:L-glutamate gamma-ligase (ADP-forming) | ATP + (6S)-5,6,7,8-tetrahydrofolate + L-glutamate <=> a tetrahydrofolate-glutamate + ADP + phosphate | intracellular | 6.3.2.17 | RA0C_1574 | -
MNXR14707_i: 5,6,7,8-tetrahydrofolate:NADP+ oxidoreductase | 2 H(+) + 2 NADPH + folate <=> 2 NADP(+) + (6S)-5,6,7,8-tetrahydrofolate | intracellular | 1.5.1.3 | RA0C_0970 | -
MNXR59148_i: GTP 8,9-hydrolase | H(+) + H2O + GTP <=> Formamidopyrimidine nucleoside triphosphate | intracellular | 3.5.4.16 | RA0C_1715 | -
MNXR59764_i: formamidopyrimidine nucleoside triphosphate amidohydrolase | H2O + Formamidopyrimidine nucleoside triphosphate <=> 2 H(+) + formate + triaminopyrimidine triphosphate | intracellular | 3.5.4.16 | RA0C_1715 | -
MNXR59765_i: 2,5-Diaminopyrimidine nucleoside triphosphate mutase | H(+) + triaminopyrimidine triphosphate <=> 2,5-Diamino-6-(5'-triphosphoryl-3',4'-trihydroxy-2'-oxopentyl)- amino-4-oxopyrimidine | intracellular | 3.5.4.16 | RA0C_1715 | -
MNXR59688_i: 2-Amino-4-hydroxy-6-(erythro-1,2,3-trihydroxypropyl) dihydropteridine triphosphate hydrolase | H(+) + H2O + 7,8-dihydroneopterin 3'-triphosphate(4-) <=> 2,5-Diamino-6-(5'-triphosphoryl-3',4'-trihydroxy-2'-oxopentyl)- amino-4-oxopyrimidine | intracellular | 3.5.4.16 | RA0C_1715 | -
MNXR603_i: 2-Amino-4-hydroxy-6-(erythro-1,2,3-trihydroxypropyl) dihydropteridine triphosphate phosphohydrolase (alkaline optimum) | 3 H2O + 7,8-dihydroneopterin 3'-triphosphate(4-) <=> 2 H(+) + 3 phosphate + 7,8-dihydroneopterin | intracellular | 3.1.3.1 | RA0C_0772 or RA0C_1275 or RA0C_2029 | -
MNXR4511_i: 2-amino-4-hydroxy-6-(erythro-1,2,3-trihydroxypropyl) dihydropteridine triphosphate lyase | H(+) + triphosphate(4-) + 6-pyruvoyl-5,6,7,8-tetrahydropterin <=> H(+) + 7,8-dihydroneopterin 3'-triphosphate(4-) | intracellular | 4.2.3.12 | RA0C_1082 | -
MNXR19140_i: 7,8-dihydroneopterin 3'-triphosphate acetaldehyde-lyase (6-carboxy-5,6,7,8-tetrahydropterin and triphosphate-forming) | H(+) + H2O + 7,8-dihydroneopterin 3'-triphosphate(4-) <=> 2 H(+) + 6-carboxy-5,6,7,8-tetrahydropterin + triphosphate(4-) + acetaldehyde | intracellular | 4.1.2.50 | RA0C_1082 | -

Genes: RA0C_0970, RA0C_1384, RA0C_1385, RA0C_1574, RA0C_0749, RA0C_0807, RA0C_1815, RA0C_1715, RA0C_0772, RA0C_1275, RA0C_2029, RA0C_1082